One subsystem of Model Exported from COBRA Toolbox (emilpaulitz/PCM), a genome-scale metabolic model of Arabidopsis thaliana: 7 reactions and 2 genes.

1. transport of tryptophan
   L-Tryptophan [chloroplast] => Melatonin biosynthesis ex-/import constraint [chloroplast] + L-Tryptophan [cytosol]

2. transport of serotonin
   Melatonin biosynthesis ex-/import constraint [chloroplast] + Serotonin [cytosol] => Serotonin [chloroplast]

3. acetyl-CoA:aralkylamine N-acetyltransferase, EC 2.3.1.87
   [FA0705] CoA 2:0 [Acetyl coenzyme A] + Serotonin => Coenzyme A + N-Acetylserotonin  (chloroplast)
   Genes: NSI [At1g32070] or AT1G26220 [At1g26220]
   Note: Imported from aragem model, gpr from Uniprot

4. transport of N-Acetylserotonin
   N-Acetylserotonin [chloroplast] => Melatonin precursor export pseudo metabolite [chloroplast] + N-Acetylserotonin [cytosol]

5. transport of 5-methoxytryptamine
   Melatonin biosynthesis ex-/import constraint [chloroplast] + 5-Methoxytryptamine [cytosol] => 5-Methoxytryptamine [chloroplast]

6. SNAT reaction producing melatonin
   [FA0705] CoA 2:0 [Acetyl coenzyme A] + 5-Methoxytryptamine => Coenzyme A + Melatonin  (chloroplast)
   Genes: NSI [At1g32070]

7. transport of melatonin
   Melatonin [chloroplast] => Melatonin precursor export pseudo metabolite [chloroplast] + Melatonin [cytosol]

Subsystem: MetaCyc:serotonin and melatonin biosynthesis II